vanchrobactin biosynthesis in an organism or community that the file does not name
Subsystem of output_orthofinder_from_IAI1 (PaulineGHG/aucomana), a genome-scale metabolic model of an organism or community that the file does not name. It holds 3 reactions and 3 genes.

reaction | equation | compartment | EC | gene rule | PMID
DHBAMPLIG-RXN: phosphopantetheinyltransferase component of enterobactin synthase | ATP + 2,3-dihydroxybenzoate + H+ => (2,3-dihydroxybenzoyl)adenylate + diphosphate | cytosol | - | (UTI89_C0588) or (UTI89_C0583) or (UTI89_C0596) | -
RXN-19446: 2,3-dihydroxybenzoate-AMP ligase component of enterobactin synthase multienzyme complex | (2,3-dihydroxybenzoyl)adenylate + an aryl-carrier protein => a 2,3-dihydroxybenzoyl-[aryl-carrier protein] + AMP + H+ | cytosol | - | UTI89_C0596 | -
ENTF-RXN: phosphopantetheinyltransferase component of enterobactin synthase | L-serine + ATP + H+ => (L-seryl)adenylate + diphosphate | cytosol | - | (UTI89_C0588) or (UTI89_C0583) | -

Genes: UTI89_C0588, UTI89_C0583, UTI89_C0596